A KEGG organism pathway
Organism: Arsenophonus nasoniae (Prokaryotes > Bacteria > Enterobacteria > Arsenophonus) (part 2 of 7)
The steps and any description are KEGG's general ones. This genome's genes are matched to them by orthology.

[Reaction sequence 6]
5. 3-Methyl-2-oxobutanoic acid <=> L-Valine. L-Valine + 2-Oxoglutarate <=> 3-Methyl-2-oxobutanoic acid + L-Glutamate (R01214, EC 2.6.1.42). Catalysed by branched-chain amino acid aminotransferase: ilvE (ArsFIN_01950).
6. New starting compound: 2-Oxobutanoate <=> (S)-2-Aceto-2-hydroxybutanoate. Pyruvate + 2-Oxobutanoate <=> (S)-2-Aceto-2-hydroxybutanoate + CO2 (R08648, EC 2.2.1.6). Catalysed by acetolactate synthase I/II/III large subunit: ilvG, ilvB2; acetolactate synthase II small subunit: ilvM.
7. (S)-2-Aceto-2-hydroxybutanoate <=> (R)-3-Hydroxy-3-methyl-2-oxopentanoate (R05069, EC 1.1.1.86). Catalysed by ketol-acid reductoisomerase: ilvC.
8. (R)-3-Hydroxy-3-methyl-2-oxopentanoate => (R)-2,3-Dihydroxy-3-methylpentanoate. (R)-2,3-Dihydroxy-3-methylpentanoate + NADP+ <=> (R)-3-Hydroxy-3-methyl-2-oxopentanoate + NADPH + H+ (R05068, EC 1.1.1.86). Catalysed by ketol-acid reductoisomerase: ilvC.
9. (R)-2,3-Dihydroxy-3-methylpentanoate <=> (S)-3-Methyl-2-oxopentanoic acid. (R)-2,3-Dihydroxy-3-methylpentanoate <=> (S)-3-Methyl-2-oxopentanoic acid + H2O (R05070, EC 4.2.1.9). Catalysed by dihydroxy-acid dehydratase: ilvD.
10. (S)-3-Methyl-2-oxopentanoic acid <=> L-Isoleucine. L-Isoleucine + 2-Oxoglutarate <=> (S)-3-Methyl-2-oxopentanoic acid + L-Glutamate (R02199, EC 2.6.1.42). Catalysed by branched-chain amino acid aminotransferase: ilvE.

[Reaction sequence 7]
1. 5-Phospho-alpha-D-ribose 1-diphosphate + L-Glutamine <=> 5-Phosphoribosylamine. 5-Phosphoribosylamine + Diphosphate + L-Glutamate <=> L-Glutamine + 5-Phospho-alpha-D-ribose 1-diphosphate + H2O (R01072, EC 2.4.2.14). Catalysed by amidophosphoribosyltransferase: purF (ArsFIN_26680).
2. 5-Phosphoribosylamine <=> 5'-Phosphoribosylglycinamide. ATP + 5-Phosphoribosylamine + Glycine <=> ADP + Orthophosphate + 5'-Phosphoribosylglycinamide (R04144, EC 6.3.4.13). Catalysed by phosphoribosylamine---glycine ligase: purD (ArsFIN_41340).
3. 5'-Phosphoribosylglycinamide <=> 5'-Phosphoribosyl-N-formylglycinamide. 10-Formyltetrahydrofolate + 5'-Phosphoribosylglycinamide <=> Tetrahydrofolate + 5'-Phosphoribosyl-N-formylglycinamide (R04325, EC 2.1.2.2). Catalysed by phosphoribosylglycinamide formyltransferase 1: purN (ArsFIN_23570).
4. 5'-Phosphoribosyl-N-formylglycinamide <=> 2-(Formamido)-N1-(5'-phosphoribosyl)acetamidine. ATP + 5'-Phosphoribosyl-N-formylglycinamide + L-Glutamine + H2O <=> ADP + Orthophosphate + 2-(Formamido)-N1-(5'-phosphoribosyl)acetamidine + L-Glutamate (R04463, EC 6.3.5.3). Catalysed by phosphoribosylformylglycinamidine synthase: purL (ArsFIN_29560).
5. 2-(Formamido)-N1-(5'-phosphoribosyl)acetamidine <=> Aminoimidazole ribotide. ATP + 2-(Formamido)-N1-(5'-phosphoribosyl)acetamidine <=> ADP + Orthophosphate + Aminoimidazole ribotide (R04208, EC 6.3.3.1). Catalysed by phosphoribosylformylglycinamidine cyclo-ligase: purM (ArsFIN_23560).
6. Aminoimidazole ribotide <=> 5-Carboxyamino-1-(5-phospho-D-ribosyl)imidazole. ATP + Aminoimidazole ribotide + HCO3- <=> ADP + Orthophosphate + 5-Carboxyamino-1-(5-phospho-D-ribosyl)imidazole (R07404, EC 6.3.4.18). Catalysed by 5-(carboxyamino)imidazole ribonucleotide synthase: purK (ArsFIN_33960).
7. 5-Carboxyamino-1-(5-phospho-D-ribosyl)imidazole <=> 1-(5-Phospho-D-ribosyl)-5-amino-4-imidazolecarboxylate (R07405, EC 5.4.99.18). Catalysed by 5-(carboxyamino)imidazole ribonucleotide mutase: purE (ArsFIN_33950).
8. 1-(5-Phospho-D-ribosyl)-5-amino-4-imidazolecarboxylate <=> 1-(5'-Phosphoribosyl)-5-amino-4-(N-succinocarboxamide)-imidazole. ATP + 1-(5-Phospho-D-ribosyl)-5-amino-4-imidazolecarboxylate + L-Aspartate <=> ADP + Orthophosphate + 1-(5'-Phosphoribosyl)-5-amino-4-(N-succinocarboxamide)-imidazole (R04591, EC 6.3.2.6). Catalysed by phosphoribosylaminoimidazole-succinocarboxamide synthase: purC (ArsFIN_23440).
9. 1-(5'-Phosphoribosyl)-5-amino-4-(N-succinocarboxamide)-imidazole <=> 1-(5'-Phosphoribosyl)-5-amino-4-imidazolecarboxamide. 1-(5'-Phosphoribosyl)-5-amino-4-(N-succinocarboxamide)-imidazole <=> Fumarate + 1-(5'-Phosphoribosyl)-5-amino-4-imidazolecarboxamide (R04559, EC 4.3.2.2). Catalysed by adenylosuccinate lyase: purB (ArsFIN_24520).
10. 1-(5'-Phosphoribosyl)-5-amino-4-imidazolecarboxamide <=> 1-(5'-Phosphoribosyl)-5-formamido-4-imidazolecarboxamide. 10-Formyltetrahydrofolate + 1-(5'-Phosphoribosyl)-5-amino-4-imidazolecarboxamide <=> Tetrahydrofolate + 1-(5'-Phosphoribosyl)-5-formamido-4-imidazolecarboxamide (R04560, EC 2.1.2.3). Catalysed by phosphoribosylaminoimidazolecarboxamide formyltransferase / IMP cyclohydrolase: purH (ArsFIN_41330).
11. 1-(5'-Phosphoribosyl)-5-formamido-4-imidazolecarboxamide <=> IMP. IMP + H2O <=> 1-(5'-Phosphoribosyl)-5-formamido-4-imidazolecarboxamide (R01127, EC 3.5.4.10). Catalysed by phosphoribosylaminoimidazolecarboxamide formyltransferase / IMP cyclohydrolase: purH.

[Reaction sequence 8]
1. L-Glutamate <=> L-Glutamyl-tRNA(Glu). tRNA(Glu) + L-Glutamate + ATP <=> L-Glutamyl-tRNA(Glu) + Diphosphate + AMP (R05578, EC 6.1.1.17). Catalysed by glutamyl-tRNA synthetase: gltX (ArsFIN_28460).
2. L-Glutamyl-tRNA(Glu) <=> (S)-4-Amino-5-oxopentanoate. L-Glutamyl-tRNA(Glu) + NADPH + H+ <=> (S)-4-Amino-5-oxopentanoate + tRNA(Glu) + NADP+ (R04109, EC 1.2.1.70). Catalysed by glutamyl-tRNA reductase: hemA (ArsFIN_17070).
3. (S)-4-Amino-5-oxopentanoate <=> 5-Aminolevulinate. 5-Aminolevulinate <=> (S)-4-Amino-5-oxopentanoate (R02272, EC 5.4.3.8). Catalysed by glutamate-1-semialdehyde 2,1-aminomutase: hemL (ArsFIN_36650).
4. 5-Aminolevulinate <=> Porphobilinogen. 2 5-Aminolevulinate <=> Porphobilinogen + 2 H2O (R00036, EC 4.2.1.24). Catalysed by porphobilinogen synthase: hemB (ArsFIN_08690).
5. Porphobilinogen <=> Hydroxymethylbilane. 4 Porphobilinogen + H2O <=> Hydroxymethylbilane + 4 Ammonia (R00084, EC 2.5.1.61). Catalysed by hydroxymethylbilane synthase: hemC (ArsFIN_02330).
6. Hydroxymethylbilane <=> Uroporphyrinogen III. Hydroxymethylbilane <=> Uroporphyrinogen III + H2O (R03165, EC 4.2.1.75). Catalysed by uroporphyrinogen-III synthase: hemD (ArsFIN_02320).
7. Uroporphyrinogen III <=> Coproporphyrinogen III. Uroporphyrinogen III <=> Coproporphyrinogen III + 4 CO2 (R03197, EC 4.1.1.37). Catalysed by uroporphyrinogen decarboxylase: hemE (ArsFIN_41390).
8. Coproporphyrinogen III <=> Protoporphyrinogen IX. Coproporphyrinogen III + Oxygen <=> Protoporphyrinogen IX + 2 CO2 + 2 H2O (R03220, EC 1.3.3.3). Catalysed by coproporphyrinogen III oxidase: hemF (ArsFIN_29240). Alternatively: Coproporphyrinogen III + 2 S-Adenosyl-L-methionine <=> Protoporphyrinogen IX + 2 CO2 + 2 L-Methionine + 2 5'-Deoxyadenosine (R06895, EC 1.3.98.3). Catalysed by oxygen-independent coproporphyrinogen III oxidase: hemN_2 (ArsFIN_36000).
9. Protoporphyrinogen IX <=> Protoporphyrin. Protoporphyrinogen IX + 3 Quinone <=> Protoporphyrin + 3 Hydroquinone (R09489, EC 1.3.5.3). Catalysed by menaquinone-dependent protoporphyrinogen oxidase: hemG (ArsFIN_37590).
10. Protoporphyrin <=> Heme. Protoporphyrin + Fe2+ <=> Heme + 2 H+ (R00310, EC 4.98.1.1). Catalysed by protoporphyrin/coproporphyrin ferrochelatase: hemH (ArsFIN_34490).

[Reaction sequence 9]
1. UDP-N-acetyl-alpha-D-glucosamine <=> UDP-3-O-(3-hydroxytetradecanoyl)-N-acetylglucosamine. (3R)-3-Hydroxytetradecanoyl-[acyl-carrier protein] + UDP-N-acetyl-alpha-D-glucosamine <=> Acyl-carrier protein + UDP-3-O-(3-hydroxytetradecanoyl)-N-acetylglucosamine (R04567, EC 2.3.1.129). Catalysed by UDP-N-acetylglucosamine acyltransferase: lpxA (ArsFIN_06290).
2. UDP-3-O-(3-hydroxytetradecanoyl)-N-acetylglucosamine <=> UDP-3-O-(3-hydroxytetradecanoyl)-D-glucosamine. UDP-3-O-(3-hydroxytetradecanoyl)-N-acetylglucosamine + H2O <=> UDP-3-O-(3-hydroxytetradecanoyl)-D-glucosamine + Acetate (R04587, EC 3.5.1.108). Catalysed by UDP-3-O-[3-hydroxymyristoyl] N-acetylglucosamine deacetylase: lpxC (ArsFIN_32050).
3. UDP-3-O-(3-hydroxytetradecanoyl)-D-glucosamine <=> UDP-2,3-bis(3-hydroxytetradecanoyl)glucosamine. UDP-3-O-(3-hydroxytetradecanoyl)-D-glucosamine + (3R)-3-Hydroxytetradecanoyl-[acyl-carrier protein] <=> UDP-2,3-bis(3-hydroxytetradecanoyl)glucosamine + Acyl-carrier protein (R04550, EC 2.3.1.191). Catalysed by UDP-3-O-[3-hydroxymyristoyl] glucosamine N-acyltransferase: lpxD (ArsFIN_06270).
4. UDP-2,3-bis(3-hydroxytetradecanoyl)glucosamine <=> Lipid X. UDP-2,3-bis(3-hydroxytetradecanoyl)glucosamine + H2O <=> UMP + Lipid X (R04549, EC 3.6.1.54). Catalysed by UDP-2,3-diacylglucosamine hydrolase: lpxH (ArsFIN_33940).
5. UDP-2,3-bis(3-hydroxytetradecanoyl)glucosamine + Lipid X <=> Lipid A disaccharide. UDP-2,3-bis(3-hydroxytetradecanoyl)glucosamine + Lipid X <=> UDP + Lipid A disaccharide (R04606, EC 2.4.1.182). Catalysed by lipid-A-disaccharide synthase: lpxB (ArsFIN_06300).
6. Lipid A disaccharide <=> 2,3,2'3'-Tetrakis(3-hydroxytetradecanoyl)-D-glucosaminyl-1,6-beta-D-glucosamine 1,4'-bisphosphate. ATP + Lipid A disaccharide <=> ADP + 2,3,2'3'-Tetrakis(3-hydroxytetradecanoyl)-D-glucosaminyl-1,6-beta-D-glucosamine 1,4'-bisphosphate (R04657, EC 2.7.1.130). Catalysed by tetraacyldisaccharide 4'-kinase: lpxK (ArsFIN_13060).
7. 2,3,2'3'-Tetrakis(3-hydroxytetradecanoyl)-D-glucosaminyl-1,6-beta-D-glucosamine 1,4'-bisphosphate <=> 3-Deoxy-D-manno-octulosonyl-lipid IV(A). 2,3,2'3'-Tetrakis(3-hydroxytetradecanoyl)-D-glucosaminyl-1,6-beta-D-glucosamine 1,4'-bisphosphate + CMP-3-deoxy-D-manno-octulosonate <=> 3-Deoxy-D-manno-octulosonyl-lipid IV(A) + CMP (R04658, EC 2.4.99.12). Catalysed by 3-deoxy-D-manno-octulosonic-acid transferase: waaA (ArsFIN_07720).
8. 3-Deoxy-D-manno-octulosonyl-lipid IV(A) <=> KDO2-lipid IVA. 3-Deoxy-D-manno-octulosonyl-lipid IV(A) + CMP-3-deoxy-D-manno-octulosonate <=> KDO2-lipid IVA + CMP (R05074, EC 2.4.99.13). Catalysed by 3-deoxy-D-manno-octulosonic-acid transferase: waaA.
9. KDO2-lipid IVA <=> Lauroyl-KDO2-lipid IV(A). Dodecanoyl-[acyl-carrier protein] + KDO2-lipid IVA <=> Lauroyl-KDO2-lipid IV(A) + Acyl-carrier protein (R05146, EC 2.3.1.241). Catalysed by Kdo2-lipid IVA lauroyltransferase/acyltransferase: lpxL (ArsFIN_14500).
10. Lauroyl-KDO2-lipid IV(A) <=> KDO2-lipid A. Tetradecanoyl-[acp] + Lauroyl-KDO2-lipid IV(A) <=> KDO2-lipid A + Acyl-carrier protein (R05075, EC 2.3.1.243). Catalysed by lauroyl-Kdo2-lipid IVA myristoyltransferase: lpxM (ArsFIN_18390).

[Reaction sequence 10]
1. Malonyl-[acyl-carrier protein] <=> Malonyl-[acp] methyl ester. S-Adenosyl-L-methionine + Malonyl-[acyl-carrier protein] <=> S-Adenosyl-L-homocysteine + Malonyl-[acp] methyl ester (R09543, EC 2.1.1.197). Catalysed by malonyl-CoA O-methyltransferase: bioC_1 (ArsFIN_15590).
2. Malonyl-[acp] methyl ester <=> 3-Ketoglutaryl-[acp] methyl ester. Malonyl-[acp] methyl ester + Malonyl-[acyl-carrier protein] <=> 3-Ketoglutaryl-[acp] methyl ester + CO2 + Acyl-carrier protein (R10115, EC 2.3.1.179, 2.3.1.41). Catalysed by 3-oxoacyl-[acyl-carrier-protein] synthase I: fabB; 3-oxoacyl-[acyl-carrier-protein] synthase II: fabF.
3. 3-Ketoglutaryl-[acp] methyl ester <=> 3-Hydroxyglutaryl-[acp] methyl ester. 3-Ketoglutaryl-[acp] methyl ester + NADPH + H+ <=> 3-Hydroxyglutaryl-[acp] methyl ester + NADP+ (R10116, EC 1.1.1.100). Catalysed by 3-oxoacyl-[acyl-carrier protein] reductase: fabG.
4. 3-Hydroxyglutaryl-[acp] methyl ester <=> Enoylglutaryl-[acp] methyl ester. 3-Hydroxyglutaryl-[acp] methyl ester <=> Enoylglutaryl-[acp] methyl ester + H2O (R10117, EC 4.2.1.59). Catalysed by 3-hydroxyacyl-[acyl-carrier-protein] dehydratase: fabZ.
5. Enoylglutaryl-[acp] methyl ester <=> Glutaryl-[acp] methyl ester. Enoylglutaryl-[acp] methyl ester + NADPH + H+ <=> Glutaryl-[acp] methyl ester + NADP+ (R10118, EC 1.3.1.10). Catalysed by enoyl-[acyl-carrier protein] reductase I: fabI.
6. Glutaryl-[acp] methyl ester <=> 3-Ketopimeloyl-[acp] methyl ester. Glutaryl-[acp] methyl ester + Malonyl-[acyl-carrier protein] <=> 3-Ketopimeloyl-[acp] methyl ester + CO2 + Acyl-carrier protein (R10119, EC 2.3.1.179, 2.3.1.41). Catalysed by 3-oxoacyl-[acyl-carrier-protein] synthase I: fabB; 3-oxoacyl-[acyl-carrier-protein] synthase II: fabF.
7. 3-Ketopimeloyl-[acp] methyl ester <=> 3-Hydroxypimeloyl-[acp] methyl ester. 3-Ketopimeloyl-[acp] methyl ester + NADPH + H+ <=> 3-Hydroxypimeloyl-[acp] methyl ester + NADP+ (R10120, EC 1.1.1.100). Catalysed by 3-oxoacyl-[acyl-carrier protein] reductase: fabG.
8. 3-Hydroxypimeloyl-[acp] methyl ester <=> Enoylpimeloyl-[acp] methyl ester. 3-Hydroxypimeloyl-[acp] methyl ester <=> Enoylpimeloyl-[acp] methyl ester + H2O (R10121, EC 4.2.1.59). Catalysed by 3-hydroxyacyl-[acyl-carrier-protein] dehydratase: fabZ.
9. Enoylpimeloyl-[acp] methyl ester <=> Pimeloyl-[acyl-carrier protein] methyl ester. Enoylpimeloyl-[acp] methyl ester + NADPH + H+ <=> Pimeloyl-[acyl-carrier protein] methyl ester + NADP+ (R10122, EC 1.3.1.10). Catalysed by enoyl-[acyl-carrier protein] reductase I: fabI.
10. Pimeloyl-[acyl-carrier protein] methyl ester <=> Pimeloyl-[acyl-carrier protein]. Pimeloyl-[acyl-carrier protein] methyl ester + H2O <=> Pimeloyl-[acyl-carrier protein] + Methanol (R09725, EC 3.1.1.85). Catalysed by pimeloyl-[acyl-carrier protein] methyl ester esterase: bioH (ArsFIN_08000).

[Reaction sequence 11]
1. GTP <=> 2,5-Diamino-6-(5-phospho-D-ribosylamino)pyrimidin-4(3H)-one. GTP + 4 H2O <=> Formate + 2,5-Diamino-6-(5-phospho-D-ribosylamino)pyrimidin-4(3H)-one + 2 Orthophosphate (R00425, EC 3.5.4.25). Catalysed by GTP cyclohydrolase II: ribA (ArsFIN_19690).
2. 2,5-Diamino-6-(5-phospho-D-ribosylamino)pyrimidin-4(3H)-one <=> 5-Amino-6-(5'-phosphoribosylamino)uracil. 2,5-Diamino-6-(5-phospho-D-ribosylamino)pyrimidin-4(3H)-one + H2O <=> 5-Amino-6-(5'-phosphoribosylamino)uracil + Ammonia (R03459, EC 3.5.4.26). Catalysed by diaminohydroxyphosphoribosylaminopyrimidine deaminase / 5-amino-6-(5-phosphoribosylamino)uracil reductase: ribD (ArsFIN_34970).
3. 5-Amino-6-(5'-phosphoribosylamino)uracil <=> 5-Amino-6-(5'-phospho-D-ribitylamino)uracil. 5-Amino-6-(5'-phospho-D-ribitylamino)uracil + NADP+ <=> 5-Amino-6-(5'-phosphoribosylamino)uracil + NADPH + H+ (R03458, EC 1.1.1.193). Catalysed by diaminohydroxyphosphoribosylaminopyrimidine deaminase / 5-amino-6-(5-phosphoribosylamino)uracil reductase: ribD.
4. 5-Amino-6-(5'-phospho-D-ribitylamino)uracil <=> 5-Amino-6-(1-D-ribitylamino)uracil. 5-Amino-6-(5'-phospho-D-ribitylamino)uracil + H2O <=> 5-Amino-6-(1-D-ribitylamino)uracil + Orthophosphate (R07280, EC 3.1.3.104). Catalysed by FMN hydrolase / 5-amino-6-(5-phospho-D-ribitylamino)uracil phosphatase: yigB (ArsFIN_02400).
5. New starting compound: D-Ribulose 5-phosphate <=> L-3,4-Dihydroxybutan-2-one 4-phosphate. D-Ribulose 5-phosphate <=> L-3,4-Dihydroxybutan-2-one 4-phosphate + Formate (R07281, EC 4.1.99.12). Catalysed by 3,4-dihydroxy 2-butanone 4-phosphate synthase: ribB (ArsFIN_05530).
6. 5-Amino-6-(1-D-ribitylamino)uracil + L-3,4-Dihydroxybutan-2-one 4-phosphate <=> 6,7-Dimethyl-8-(D-ribityl)lumazine. 5-Amino-6-(1-D-ribitylamino)uracil + L-3,4-Dihydroxybutan-2-one 4-phosphate <=> 6,7-Dimethyl-8-(D-ribityl)lumazine + 2 H2O + Orthophosphate (R04457, EC 2.5.1.78). Catalysed by 6,7-dimethyl-8-ribityllumazine synthase: ribE (ArsFIN_34960).
7. 6,7-Dimethyl-8-(D-ribityl)lumazine <=> Riboflavin. 2 6,7-Dimethyl-8-(D-ribityl)lumazine <=> Riboflavin + 5-Amino-6-(1-D-ribitylamino)uracil (R00066, EC 2.5.1.9). Catalysed by riboflavin synthase: ribC (ArsFIN_17230).
8. Riboflavin <=> FMN. ATP + Riboflavin <=> ADP + FMN (R00549, EC 2.7.1.26). Catalysed by riboflavin kinase / FMN adenylyltransferase: ribF (ArsFIN_35210).
9. FMN <=> FAD. ATP + FMN <=> Diphosphate + FAD (R00161, EC 2.7.7.2). Catalysed by riboflavin kinase / FMN adenylyltransferase: ribF.

[Reaction sequence 12]
1. Chorismate <=> Isochorismate (R01717, EC 5.4.4.2). Catalysed by menaquinone-specific isochorismate synthase: menF (ArsFIN_26300).
2. Isochorismate <=> 2-Succinyl-5-enolpyruvyl-6-hydroxy-3-cyclohexene-1-carboxylate. Isochorismate + 2-Oxoglutarate <=> 2-Succinyl-5-enolpyruvyl-6-hydroxy-3-cyclohexene-1-carboxylate + CO2 (R08165, EC 2.2.1.9). Catalysed by 2-succinyl-5-enolpyruvyl-6-hydroxy-3-cyclohexene-1-carboxylate synthase: menD (ArsFIN_26290).
3. 2-Succinyl-5-enolpyruvyl-6-hydroxy-3-cyclohexene-1-carboxylate <=> (1R,6R)-6-Hydroxy-2-succinylcyclohexa-2,4-diene-1-carboxylate. 2-Succinyl-5-enolpyruvyl-6-hydroxy-3-cyclohexene-1-carboxylate <=> (1R,6R)-6-Hydroxy-2-succinylcyclohexa-2,4-diene-1-carboxylate + Pyruvate (R08166, EC 4.2.99.20). Catalysed by 2-succinyl-6-hydroxy-2,4-cyclohexadiene-1-carboxylate synthase: menH (ArsFIN_26280).
4. (1R,6R)-6-Hydroxy-2-succinylcyclohexa-2,4-diene-1-carboxylate <=> 2-Succinylbenzoate. 2-Succinylbenzoate + H2O <=> (1R,6R)-6-Hydroxy-2-succinylcyclohexa-2,4-diene-1-carboxylate (R04031, EC 4.2.1.113). Catalysed by o-succinylbenzoate synthase: menC (ArsFIN_26260).
5. 2-Succinylbenzoate <=> 2-Succinylbenzoyl-CoA. ATP + 2-Succinylbenzoate + CoA <=> AMP + Diphosphate + 2-Succinylbenzoyl-CoA (R04030, EC 6.2.1.26). Catalysed by o-succinylbenzoate---CoA ligase: menE (ArsFIN_26250).
6. 2-Succinylbenzoyl-CoA <=> 1,4-Dihydroxy-2-naphthoyl-CoA. 2-Succinylbenzoyl-CoA <=> 1,4-Dihydroxy-2-naphthoyl-CoA + H2O (R07263, EC 4.1.3.36). Catalysed by naphthoate synthase: menB (ArsFIN_26270).
7. 1,4-Dihydroxy-2-naphthoyl-CoA <=> 1,4-Dihydroxy-2-naphthoate. 1,4-Dihydroxy-2-naphthoyl-CoA + H2O <=> 1,4-Dihydroxy-2-naphthoate + CoA (R07262, EC 3.1.2.28). Catalysed by 1,4-dihydroxy-2-naphthoyl-CoA hydrolase: menI (ArsFIN_21950).
8. 1,4-Dihydroxy-2-naphthoate + all-trans-Polyprenyl diphosphate <=> Demethylmenaquinol. all-trans-Polyprenyl diphosphate + 1,4-Dihydroxy-2-naphthoate <=> Demethylmenaquinol + Diphosphate + CO2 (R10757, EC 2.5.1.74). Catalysed by 1,4-dihydroxy-2-naphthoate polyprenyltransferase: menA (ArsFIN_00700).
9. Demethylmenaquinol <=> Menaquinol. Demethylmenaquinol + S-Adenosyl-L-methionine <=> Menaquinol + S-Adenosyl-L-homocysteine (R09736, EC 2.1.1.163). Catalysed by demethylmenaquinone methyltransferase / 2-methoxy-6-polyprenyl-1,4-benzoquinol methylase: ubiE (ArsFIN_37780).

[Reaction sequence 13]
1. Chorismate <=> 4-Hydroxybenzoate. 4-Hydroxybenzoate + Pyruvate <=> Chorismate (R01302, EC 4.1.3.40). Catalysed by chorismate lyase: ubiC (ArsFIN_40540).
2. 4-Hydroxybenzoate + all-trans-Polyprenyl diphosphate <=> 4-Hydroxy-3-polyprenylbenzoate. all-trans-Polyprenyl diphosphate + 4-Hydroxybenzoate <=> 4-Hydroxy-3-polyprenylbenzoate + Diphosphate (R05000, EC 2.5.1.39). Catalysed by 4-hydroxybenzoate polyprenyltransferase: ubiA (ArsFIN_40530).
3. 4-Hydroxy-3-polyprenylbenzoate <=> 2-Polyprenylphenol. 2-Polyprenylphenol + CO2 <=> 4-Hydroxy-3-polyprenylbenzoate (R04985, EC 4.1.1.98). Catalysed by 4-hydroxy-3-polyprenylbenzoate decarboxylase: ubiD (ArsFIN_37700); flavin prenyltransferase: ubiX (ArsFIN_26670).
4. 2-Polyprenylphenol <=> 2-Polyprenyl-6-hydroxyphenol. 2-Polyprenylphenol + NADPH + H+ + Oxygen <=> 2-Polyprenyl-6-hydroxyphenol + NADP+ + H2O (R08768, EC 1.14.13.240). Catalysed by 2-polyprenylphenol 6-hydroxylase: ubiI (ArsFIN_31710).
5. 2-Polyprenyl-6-hydroxyphenol <=> 2-Polyprenyl-6-methoxyphenol. 2-Polyprenyl-6-hydroxyphenol + S-Adenosyl-L-methionine <=> 2-Polyprenyl-6-methoxyphenol + S-Adenosyl-L-homocysteine (R08769, EC 2.1.1.222). Catalysed by 2-polyprenyl-6-hydroxyphenyl methylase / 3-demethylubiquinone-9 3-methyltransferase: ubiG (ArsFIN_26170).
6. 2-Polyprenyl-6-methoxyphenol <=> 2-Methoxy-6-all-trans-polyprenyl-1,4-benzoquinol. 2-Polyprenyl-6-methoxyphenol + Oxygen <=> 2-Methoxy-6-all-trans-polyprenyl-1,4-benzoquinol + H2O (R12658, EC 1.14.13.-). Catalysed by 2-octaprenyl-6-methoxyphenol hydroxylase: ubiH (ArsFIN_31720).
7. 2-Methoxy-6-all-trans-polyprenyl-1,4-benzoquinol <=> 5-Methoxy-2-methyl-3-(all-trans-polyprenyl)benzene-1,4-diol. S-Adenosyl-L-methionine + 2-Methoxy-6-all-trans-polyprenyl-1,4-benzoquinol <=> S-Adenosyl-L-homocysteine + 5-Methoxy-2-methyl-3-(all-trans-polyprenyl)benzene-1,4-diol (R09737, EC 2.1.1.201). Catalysed by demethylmenaquinone methyltransferase / 2-methoxy-6-polyprenyl-1,4-benzoquinol methylase: ubiE.
8. 5-Methoxy-2-methyl-3-(all-trans-polyprenyl)benzene-1,4-diol <=> 3-Demethylubiquinol. 5-Methoxy-2-methyl-3-(all-trans-polyprenyl)benzene-1,4-diol + Reduced acceptor + Oxygen <=> 3-Demethylubiquinol + Acceptor + H2O (R12067, EC 1.14.99.60). Catalysed by 3-demethoxyubiquinol 3-hydroxylase: ubiF (ArsFIN_10480).
9. 3-Demethylubiquinol <=> Ubiquinol. S-Adenosyl-L-methionine + 3-Demethylubiquinol <=> S-Adenosyl-L-homocysteine + Ubiquinol (R12657, EC 2.1.1.64). Catalysed by 2-polyprenyl-6-hydroxyphenyl methylase / 3-demethylubiquinone-9 3-methyltransferase: ubiG.

[Reaction sequence 14 (genes listed for only part of it)]
1. Sulfur-carrier protein <=> Adenylyl-[sulfur-carrier protein]. Sulfur-carrier protein + ATP <=> Adenylyl-[sulfur-carrier protein] + Diphosphate (R07459, EC 2.7.7.73). Catalysed by sulfur carrier protein ThiS adenylyltransferase: thiF (ArsFIN_41430).
2. Adenylyl-[sulfur-carrier protein] <=> Thiocarboxy-[sulfur-carrier protein]. [Enzyme]-S-sulfanylcysteine + Adenylyl-[sulfur-carrier protein] + Reduced acceptor <=> AMP + Thiocarboxy-[sulfur-carrier protein] + [Enzyme]-cysteine + Acceptor (R07461, EC 2.8.1.4). Catalysed by tRNA uracil 4-sulfurtransferase: thiI (ArsFIN_34890).
3. New starting compound: L-Tyrosine <=> Iminoglycine. L-Tyrosine + S-Adenosyl-L-methionine + Reduced acceptor <=> Iminoglycine + 4-Cresol + 5'-Deoxyadenosine + L-Methionine + Acceptor (R10246, EC 4.1.99.19). Catalysed by 2-iminoacetate synthase: thiH (ArsFIN_41460).
4. 1-Deoxy-D-xylulose 5-phosphate + Iminoglycine + Thiocarboxy-[sulfur-carrier protein] <=> 2-[(2R,5Z)-2-Carboxy-4-methylthiazol-5(2H)-ylidene]ethyl phosphate. 1-Deoxy-D-xylulose 5-phosphate + Iminoglycine + Thiocarboxy-[sulfur-carrier protein] <=> 2-[(2R,5Z)-2-Carboxy-4-methylthiazol-5(2H)-ylidene]ethyl phosphate + Sulfur-carrier protein + 2 H2O (R10247, EC 2.8.1.10). Catalysed by thiazole synthase: thiG (ArsFIN_41450).
5. 2-[(2R,5Z)-2-Carboxy-4-methylthiazol-5(2H)-ylidene]ethyl phosphate <=> 2-(2-Carboxy-4-methylthiazol-5-yl)ethyl phosphate. Reaction R09977. No gene is listed for this step.
6. New starting compound: Aminoimidazole ribotide <=> 4-Amino-2-methyl-5-(phosphooxymethyl)pyrimidine. Aminoimidazole ribotide + S-Adenosyl-L-methionine <=> 4-Amino-2-methyl-5-(phosphooxymethyl)pyrimidine + 5'-Deoxyadenosine + L-Methionine + Formate + CO (R03472, EC 4.1.99.17). Catalysed by phosphomethylpyrimidine synthase: thiC (ArsFIN_41410).
7. 4-Amino-2-methyl-5-(phosphooxymethyl)pyrimidine <=> 4-Amino-5-hydroxymethyl-2-methylpyrimidine diphosphate. ATP + 4-Amino-2-methyl-5-(phosphooxymethyl)pyrimidine <=> ADP + 4-Amino-5-hydroxymethyl-2-methylpyrimidine diphosphate (R04509, EC 2.7.4.7). Catalysed by hydroxymethylpyrimidine/phosphomethylpyrimidine kinase: thiD (ArsFIN_16310).
8. 4-Amino-5-hydroxymethyl-2-methylpyrimidine diphosphate + 2-(2-Carboxy-4-methylthiazol-5-yl)ethyl phosphate <=> Thiamin monophosphate. 4-Amino-5-hydroxymethyl-2-methylpyrimidine diphosphate + 2-(2-Carboxy-4-methylthiazol-5-yl)ethyl phosphate <=> Thiamin monophosphate + Diphosphate + CO2 (R10712, EC 2.5.1.3). Catalysed by thiamine-phosphate pyrophosphorylase: thiE (ArsFIN_41420).
9. Thiamin monophosphate <=> Thiamin diphosphate. ATP + Thiamin monophosphate <=> ADP + Thiamin diphosphate (R00617, EC 2.7.4.16). Catalysed by thiamine-monophosphate kinase: thiL (ArsFIN_34940).

[Reaction sequence 15]
1. ADP <=> dADP. dADP + Thioredoxin disulfide + H2O <=> Thioredoxin + ADP (R02017, EC 1.17.4.1). Catalysed by ribonucleoside-diphosphate reductase alpha chain: nrdE (ArsFIN_10230), nrdA (ArsFIN_26180); ribonucleoside-diphosphate reductase beta chain: nrdF (ArsFIN_10220), nrdB (ArsFIN_26190).
2. dADP <=> dATP. ATP + dADP <=> ADP + dATP (R01137, EC 2.7.4.6). Catalysed by nucleoside-diphosphate kinase: ndk (ArsFIN_29330).
3. New starting compound: GDP <=> dGDP. dGDP + Thioredoxin disulfide + H2O <=> GDP + Thioredoxin (R02019, EC 1.17.4.1). Catalysed by ribonucleoside-diphosphate reductase alpha chain: nrdE, nrdA; ribonucleoside-diphosphate reductase beta chain: nrdF, nrdB.
4. dGDP <=> dGTP. ATP + dGDP <=> ADP + dGTP (R01857, EC 2.7.4.6). Catalysed by nucleoside-diphosphate kinase: ndk.
5. New starting compound: CDP <=> dCDP. dCDP + Thioredoxin disulfide + H2O <=> Thioredoxin + CDP (R02024, EC 1.17.4.1). Catalysed by ribonucleoside-diphosphate reductase alpha chain: nrdE, nrdA; ribonucleoside-diphosphate reductase beta chain: nrdF, nrdB.
6. dCDP <=> dCTP. ATP + dCDP <=> ADP + dCTP (R02326, EC 2.7.4.6). Catalysed by nucleoside-diphosphate kinase: ndk.
7. New starting compound: UDP <=> dUDP. dUDP + Thioredoxin disulfide + H2O <=> Thioredoxin + UDP (R02018, EC 1.17.4.1). Catalysed by ribonucleoside-diphosphate reductase alpha chain: nrdE, nrdA; ribonucleoside-diphosphate reductase beta chain: nrdF, nrdB.
8. dUDP <=> dUTP. ATP + dUDP <=> ADP + dUTP (R02331, EC 2.7.4.6). Catalysed by nucleoside-diphosphate kinase: ndk.

[Reaction sequence 16]
1. Oxaloacetate <=> Phosphoenolpyruvate. ATP + Oxaloacetate <=> ADP + Phosphoenolpyruvate + CO2 (R00341, EC 4.1.1.49). Catalysed by phosphoenolpyruvate carboxykinase (ATP): pckA (ArsFIN_06690).
2. Phosphoenolpyruvate <=> 2-Phospho-D-glycerate. 2-Phospho-D-glycerate <=> Phosphoenolpyruvate + H2O (R00658, EC 4.2.1.11). Catalysed by enolase 1/2/3: eno (ArsFIN_36560).
3. 2-Phospho-D-glycerate <=> 3-Phospho-D-glycerate (R01518, EC 5.4.2.11). Catalysed by 2,3-bisphosphoglycerate-dependent phosphoglycerate mutase: gpmA (ArsFIN_12430); 2,3-bisphosphoglycerate-dependent phosphoglycerate mutase: pspA_2 (ArsFIN_35550).
4. 3-Phospho-D-glycerate <=> 3-Phospho-D-glyceroyl phosphate. ATP + 3-Phospho-D-glycerate <=> ADP + 3-Phospho-D-glyceroyl phosphate (R01512, EC 2.7.2.3). Catalysed by phosphoglycerate kinase: pgk (ArsFIN_36450).
5. 3-Phospho-D-glyceroyl phosphate <=> D-Glyceraldehyde 3-phosphate. D-Glyceraldehyde 3-phosphate + Orthophosphate + NAD+ <=> 3-Phospho-D-glyceroyl phosphate + NADH + H+ (R01061, EC 1.2.1.12). Catalysed by glyceraldehyde 3-phosphate dehydrogenase (phosphorylating): gapA (ArsFIN_20090).
6. D-Glyceraldehyde 3-phosphate <=> Glycerone phosphate (R01015, EC 5.3.1.1). Catalysed by triosephosphate isomerase (TIM): tpiA (ArsFIN_00850).
7. Glycerone phosphate + D-Glyceraldehyde 3-phosphate <=> D-Fructose 1,6-bisphosphate. D-Fructose 1,6-bisphosphate <=> Glycerone phosphate + D-Glyceraldehyde 3-phosphate (R01068, EC 4.1.2.13). Catalysed by fructose-bisphosphate aldolase, class II: fbaA (ArsFIN_36440); fructose-bisphosphate aldolase, class I: fbaB (ArsFIN_23750).
8. D-Fructose 1,6-bisphosphate <=> D-Fructose 6-phosphate. D-Fructose 1,6-bisphosphate + H2O <=> D-Fructose 6-phosphate + Orthophosphate (R00762, EC 3.1.3.11). Catalysed by fructose-1,6-bisphosphatase I: fbp (ArsFIN_03760).

[Reaction sequence 17]
1. Chorismate <=> 4-Hydroxybenzoate. Reaction R01302 (ubiC), as in step 1 of reaction sequence 13.
2. 4-Hydroxybenzoate + all-trans-Polyprenyl diphosphate <=> 4-Hydroxy-3-polyprenylbenzoate. Reaction R05000 (ubiA), as in step 2 of reaction sequence 13.
3. 4-Hydroxy-3-polyprenylbenzoate <=> 2-Polyprenylphenol. Reaction R04985 (ubiD, ubiX), as in step 3 of reaction sequence 13.
4. 2-Polyprenylphenol <=> 2-Polyprenyl-6-hydroxyphenol. 2-Polyprenylphenol + Prephenate + Acceptor <=> 2-Polyprenyl-6-hydroxyphenol + Phenylpyruvate + CO2 + Reduced acceptor (R13439, EC 1.97.1.15). Catalysed by 2-(all-trans-polyprenyl)phenol 6-hydroxylase (prephenate) UbiU: yhbU (ArsFIN_03440); 2-(all-trans-polyprenyl)phenol 6-hydroxylase (prephenate) UbiV: ArsFIN_03450.
5. 2-Polyprenyl-6-hydroxyphenol <=> 2-Polyprenyl-6-methoxyphenol. Reaction R08769 (ubiG), as in step 5 of reaction sequence 13.

This pathway is Metabolic pathways - Arsenophonus nasoniae.
KEGG pathway ans01100
